Mergem of draft translated to metanetx (mergem v1.1.0) (natJimenez/eukaryo_methods): reactive oxygen species degradation
Organism: an organism or community that the file does not name
3 reactions and 27 genes.
The model file names no subsystems; reactions are grouped by the subsystem or pathway that their identifiers have in BiGG, VMH, KEGG or MetaCyc, so a group may be only a fragment of its pathway.

reaction | equation | compartment | EC | gene rule | PMID
catalase | 2 hydrogen peroxide => 2 H2O + oxygen | cytosol | - | gp_EGV__NINE____SEVEN____NINE____FOUR____TWO______FOUR____SIX______ONE__ or gp_EGV__NINE____FOUR____TWO____ZERO____FOUR______FOUR____SIX______ONE__ | -
glutathione peroxidase | 2 glutathione + hydrogen peroxide => glutathione disulfide + 2 H2O | cytosol | - | gp_EGV__NINE____SIX____ONE____FOUR____TWO______FOUR____SIX______ONE__ or gp_EGW__ONE____TWO____ONE____FIVE____FOUR______FOUR____SIX______ONE__ or gp_EGW__ZERO____EIGHT____EIGHT____TWO____TWO______FOUR____SIX______ONE__ or gp_EGW__ZERO____FOUR____FOUR____SIX____NINE______FOUR____SIX______ONE__ or gp_EGV__NINE____THREE____NINE____EIGHT____SEVEN______FOUR____SIX______ONE__ or gp_EGV__NINE____TWO____NINE____TWO____FOUR______FOUR____SIX______ONE__ or gp_EGV__NINE____NINE____FOUR____EIGHT____FOUR______FOUR____SIX______ONE__ or gp_EGW__ZERO____SEVEN____SIX____FOUR____THREE______FOUR____SIX______ONE__ or gp_EGW__ZERO____FOUR____FOUR____SIX____EIGHT______FOUR____SIX______ONE__ or gp_EGW__ONE____TWO____THREE____SIX____NINE______FOUR____SIX______ONE__ or gp_EGW__ZERO____FOUR____FOUR____SEVEN____ZERO______FOUR____SIX______ONE__ or gp_EGW__ZERO____EIGHT____NINE____FOUR____TWO______FOUR____SIX______ONE__ or gp_EGW__ZERO____TWO____TWO____ZERO____NINE______FOUR____SIX______ONE__ or gp_EGW__ZERO____FIVE____NINE____THREE____ZERO______FOUR____SIX______ONE__ or gp_EGV__NINE____SIX____ONE____FOUR____ONE______FOUR____SIX______ONE__ or gp_EGW__ZERO____EIGHT____EIGHT____TWO____THREE______FOUR____SIX______ONE__ or gp_EGV__NINE____THREE____NINE____EIGHT____EIGHT______FOUR____SIX______ONE__ or gp_EGV__NINE____SEVEN____NINE____FOUR____TWO______FOUR____SIX______ONE__ or gp_EGW__ONE____TWO____ONE____FIVE____SIX______FOUR____SIX______ONE__ or gp_EGW__ZERO____SEVEN____SIX____FOUR____FOUR______FOUR____SIX______ONE__ or gp_EGW__ZERO____NINE____EIGHT____ONE____FIVE______FOUR____SIX______ONE__ or gp_EGW__ZERO____SEVEN____FIVE____ONE____NINE______FOUR____SIX______ONE__ or gp_EGW__ONE____TWO____SEVEN____EIGHT____FOUR______FOUR____SIX______ONE__ | -
superoxide dismutase | 2 superoxide + 2 H+ => hydrogen peroxide + oxygen | cytosol | - | gp_EGW__ONE____ONE____ONE____NINE____FIVE______FOUR____SIX______ONE__ or gp_EGW__ZERO____FOUR____SEVEN____NINE____ONE______FOUR____SIX______ONE__ or gp_EGW__ZERO____FOUR____SEVEN____SIX____ONE______FOUR____SIX______ONE__ | -